AGORA2 Acinetobacter haemolyticus TG19599: Benzoate degradation
Organism: Acinetobacter haemolyticus TG19599
9 reactions and 14 genes.

1. 4-oxalocrotonate tautomerase, EC 5.3.2.6
   2-Hydroxymuconate ⇌ 4-Oxalocrotonate  (cytosol)
   Genes: B793_RS0105920

2. 4-Oxalocrotonate decarboxylase
   H2O + H+ + 4-Oxalocrotonate ⇌ 4-Hydroxy-2-oxopentanoate + CO2  (cytosol)
   Genes: WP_005083182.1

3. protocatechuate 3,4-dioxygenase, EC 1.13.11.3
   Protocatechuate + O2 → 3-Carboxy-cis,cis-muconate + 2 H+  (cytosol)
   Genes: B793_RS0106640 or B793_RS0106635

4. 2-Carboxy-2,5-dihydro-5-oxofuran-2-acetate lyase (decyclizing), EC 5.5.1.2
   2-Carboxy-2,5-dihydro-5-oxofuran-2-acetate ⇌ 3-Carboxy-cis,cis-muconate + H+  (cytosol)
   Genes: WP_005082515.1 or B793_RS0106615

5. 3-oxoadipyl-CoA thiolase, EC 2.3.1.174
   CoA + 3-Oxoadipyl-CoA → Acetyl-CoA + Succinyl-CoA  (cytosol)
   Genes: ectA [WP_004637924.1]

6. 1,2-dihydrodihydroxybenzoate dehydrogenase, EC 1.3.1.25
   cis-1,2-dihydroxycyclohexa-3,5-diene-1-carboxylate + NAD+ → Catechol + CO2 + H+ + NADH  (cytosol)
   Genes: WP_017394744.1

7. 4-carboxymuconolactone decarboxylase, EC 4.1.1.44
   2-Carboxy-2,5-dihydro-5-oxofuran-2-acetate + H+ → 5-Oxo-4,5-dihydrofuran-2-acetate + CO2  (cytosol)
   Genes: (B793_RS0101490 or B793_RS0106630 or WP_005082521.1) or WP_005082004.1

8. 3-oxoadipate enol-lactone hydrolase, EC 3.1.1.24
   5-Oxo-4,5-dihydrofuran-2-acetate + H2O → 3-Oxoadipate + H+  (cytosol)
   Genes: B793_RS0116245 or B793_RS0106620

9. 4-hydroxy-3-polyprenylbenzoate carboxy-lyase
   2-Polyprenylphenol + CO2 ⇌ 4-Hydroxy-3-polyprenylbenzoate + H+  (cytosol)
   Genes: WP_005083182.1